SRR9275443.asm1 (Gibbons-Lab/2021_microbiome_course_data): Tyrosine, Tryptophan, and Phenylalanine Metabolism
Organism: an organism or community that the file does not name
23 reactions and 25 genes.
The model file names no subsystems; reactions are grouped by the subsystem or pathway that their identifiers have in BiGG, VMH, KEGG or MetaCyc, so a group may be only a fragment of its pathway.

1. Amidase (AMID2), EC 3.5.1.11, 3.5.1.4
   H2O + 2 Phenylacetamide → Ammonium + Phenylacetic acid  (cytosol)
   Genes: k141_43_35

2. 3-deoxy-D-arabino-heptulosonate 7-phosphate synthetase (DDPA), EC 2.5.1.54
   D-Erythrose 4-phosphate + H2O + Phosphoenolpyruvate → 2-Dehydro-3-deoxy-D-arabino-heptonate 7-phosphate + Phosphate  (cytosol)
   Genes: k141_48_12 or k141_48_13

3. 3-dehydroquinate synthase (DHQS), EC 4.2.3.4
   2-Dehydro-3-deoxy-D-arabino-heptonate 7-phosphate → 3-Dehydroquinate + Phosphate  (cytosol)
   Genes: k141_52_59

4. 3-dehydroquinate dehydratase, irreversible (DHQTi), EC 4.2.1.10
   3-Dehydroquinate → 3-Dehydroshikimate + H2O  (cytosol)
   Genes: k141_18_39 or k141_52_59 or k141_52_60

5. Shikimate dehydrogenase (SHK3Dr), EC 1.1.1.25, 1.1.1.282
   3-Dehydroshikimate + H+ + NADPH ⇌ NADP+ + Shikimate  (cytosol)
   Genes: k141_10_59 or k141_52_59

6. Shikimate kinase (SHKK), EC 2.7.1.71
   ATP + Shikimate → ADP + H+ + Shikimate 5-phosphate  (cytosol)
   Genes: k141_52_59

7. 3-phosphoshikimate 1-carboxyvinyltransferase (PSCVT), EC 2.5.1.19
   Phosphoenolpyruvate + Shikimate 5-phosphate ⇌ 5-O-(1-Carboxyvinyl)-3-phosphoshikimate + Phosphate  (cytosol)
   Genes: k141_19_16 or k141_52_59

8. Chorismate synthase (CHORS), EC 4.2.3.5
   5-O-(1-Carboxyvinyl)-3-phosphoshikimate → Chorismate + Phosphate  (cytosol)
   Genes: k141_52_58

9. Anthranilate synthase (ANS), EC 4.1.3.27
   Chorismate + L-Glutamine → Anthranilate + L-Glutamate + H+ + Pyruvate  (cytosol)
   Genes: k141_20_30 or k141_8_19 or (k141_20_30 and k141_44_6) or (k141_20_30 and k141_8_19)

10. Anthranilate phosphoribosyltransferase (ANPRT), EC 2.4.2.18
   Anthranilate + 5-Phospho-alpha-D-ribose 1-diphosphate → Diphosphate + N-(5-Phospho-D-ribosyl)anthranilate  (cytosol)
   Genes: k141_20_30 or k141_44_6 or k141_8_19

11. Phosphoribosylanthranilate isomerase (irreversible) (PRAIi), EC 5.3.1.24
   N-(5-Phospho-D-ribosyl)anthranilate → 1-(2-Carboxyphenylamino)-1-deoxy-D-ribulose 5-phosphate  (cytosol)
   Genes: k141_28_9

12. Indole-3-glycerol-phosphate synthase (IGPS), EC 4.1.1.48
   1-(2-Carboxyphenylamino)-1-deoxy-D-ribulose 5-phosphate + H+ → C'-(3-Indolyl)-glycerol 3-phosphate + CO2 + H2O  (cytosol)
   Genes: k141_40_15 or k141_8_19

13. Tryptophan synthase (indoleglycerol phosphate) (TRPS1), EC 4.2.1.20
   C'-(3-Indolyl)-glycerol 3-phosphate + L-Serine → Glyceraldehyde 3-phosphate + H2O + L-Tryptophan  (cytosol)
   Genes: k141_40_14 or k141_40_15 or (k141_40_14 and k141_40_15)

14. Tryptophan synthase (indoleglycerol phosphate) (TRPS3), EC 4.1.2.8, 4.2.1.20
   C'-(3-Indolyl)-glycerol 3-phosphate → Glyceraldehyde 3-phosphate + Indole  (cytosol)
   Genes: k141_40_14 or k141_40_15 or (k141_40_14 and k141_40_15)

15. Tryptophan synthase (indole) (TRPS2), EC 4.2.1.122, 4.2.1.20
   Indole + L-Serine → H2O + L-Tryptophan  (cytosol)
   Genes: k141_40_15 or (k141_40_14 and k141_40_15)

16. Phenylalanine transaminase (PHETA1), EC 2.6.1.1, 2.6.1.5, 2.6.1.57, 2.6.1.9
   2-Oxoglutarate + L-Phenylalanine ⇌ L-Glutamate + Phenylpyruvate  (cytosol)
   Genes: k141_10_51 or k141_18_5 or k141_31_34 or k141_36_25 or k141_43_14 or k141_62_74

17. Tyrosine transaminase (TYRTA), EC 2.6.1.1, 2.6.1.5, 2.6.1.57, 2.6.1.9
   2-Oxoglutarate + L-Tyrosine ⇌ 3-(4-Hydroxyphenyl)pyruvate + L-Glutamate  (cytosol)
   Genes: k141_10_51 or k141_18_5 or k141_31_34 or k141_36_25 or k141_43_14

18. Tyrosine transaminase  irreversible (TYRTAi), EC 2.6.1.1, 2.6.1.5, 2.6.1.57, 2.6.1.9
   3-(4-Hydroxyphenyl)pyruvate + L-Glutamate → 2-Oxoglutarate + L-Tyrosine  (cytosol)
   Genes: k141_18_5 or k141_62_74

19. Chorismate mutase (CHORM), EC 5.4.99.5
   Chorismate → Prephenate  (cytosol)
   Genes: k141_27_55

20. Prephenate dehydrogenase (PPND), EC 1.3.1.12
   NAD+ + Prephenate → 3-(4-Hydroxyphenyl)pyruvate + CO2 + NADH  (cytosol)
   Genes: k141_27_55 or k141_28_84

21. Prephenate dehydratase (PPNDH), EC 4.2.1.51, 4.2.1.91
   H+ + Prephenate → CO2 + H2O + Phenylpyruvate  (cytosol)
   Genes: k141_28_83

22. Indole 3 pyruvate decarboxylase (INDPYRD), EC 4.1.1.43, 4.1.1.74
   H+ + Indolepyruvate ⇌ CO2 + Indole 3 acetaldehyde  (cytosol)

23. Aldehyde dehydrogenase  indole 3 acetaldehyde  NADP (ALDD20y), EC 1.2.1.5
   H2O + Indole 3 acetaldehyde + NADP+ → 2 H+ + Indole 3 acetate + NADPH  (cytosol)
   Genes: k141_19_168